AGORA2 Escherichia coli KTE84: ROS detoxification
Organism: Escherichia coli KTE84
3 reactions and 8 genes.

- 2 proton + 2 superoxide => Hydrogen peroxide + O2 in the cytosol. Superoxide Dismutase (EC 1.15.1.1), encoded by A1W3_RS21040 or (WP_000007283.1 or A1W3_RS11305) or A1W3_RS11350 or WP_001592056.1.
- Hydrogen peroxide + Reduced thioredoxin => 2 Water + Oxidized thioredoxin in the cytosol. hydrogen peroxide reductase (thioredoxin) (EC 1.11.1.7), encoded by A1W3_RS00500.
- 2 Hydrogen peroxide => 2 Water + O2 in the cytosol. Hydrogen-Peroxide:Hydrogen-Peroxide Oxidoreductase Ec:1.11.1.6, encoded by (A1W3_RS10940 or A1W3_RS20845) or (A1W3_RS10940 or A1W3_RS20845).

Genes: A1W3_RS21040, WP_000007283.1, A1W3_RS11305, A1W3_RS11350, WP_001592056.1, A1W3_RS00500, A1W3_RS10940, A1W3_RS20845